beta-Alanine metabolism in Klebsiella pneumoniae (metagenomic species pangenome msp_0030)
Subsystem of Gut microbiome atlas model msp_0030, a genome-scale metabolic model of Klebsiella pneumoniae (metagenomic species pangenome msp_0030). It holds 7 reactions.
The model file names no subsystems; reactions are grouped by the subsystem or pathway that their identifiers have in BiGG, VMH, KEGG or MetaCyc, so a group may be only a fragment of its pathway.

1. L-Aspartate 1-carboxy-lyase (rxn00346), EC 4.1.1.11, 4.1.1.15
   L-Aspartate + H+ → CO2 + beta-Alanine  (cytosol)

2. 3-Aminopropanoate:2-oxoglutarate aminotransferase (rxn00657), EC 2.6.1.19, 2.6.1.55
   2-Oxoglutarate + beta-Alanine ⇌ L-Glutamate + 3-Oxopropanoate  (cytosol)

3. L-Lysine:beta-alanine ligase (AMP-forming) (rxn00659), EC 6.3.2.11
   ATP + L-Lysine + beta-Alanine → PPi + AMP + beta-Alanyl-L-lysine  (cytosol)

4. L-Arginine:beta-alanine ligase (AMP-forming) (rxn00661), EC 6.3.2.11
   ATP + L-Arginine + beta-Alanine → PPi + AMP + beta-Alanyl-L-arginine  (cytosol)

5. beta-Aminopropion aldehyde:NAD+ oxidoreductase (rxn00653), EC 1.2.1.3
   H2O + NAD + 3-Aminopropanal → NADH + 2 H+ + beta-Alanine  (cytosol)

6. 3-Hydroxypropionyl-CoA hydro-lyase (rxn02181), EC 4.2.1.17
   3-Hydroxypropanoyl-CoA ⇌ H2O + Acrylyl-CoA  (cytosol)

7. Propanoyl-CoA:(acceptor) 2,3-oxidoreductase (rxn00673), EC 1.3.99.3
   Acrylyl-CoA + FADH2 → FAD + Propionyl-CoA  (cytosol)